One subsystem of Actinobacillus_5 (cgj-tang/MAMBO_MCMC_run), a genome-scale metabolic model of an organism or community that the file does not name: 7 reactions and 5 genes.
The model file names no subsystems; reactions are grouped by the subsystem or pathway that their identifiers have in BiGG, VMH, KEGG or MetaCyc, so a group may be only a fragment of its pathway.

reaction | equation | compartment | EC | gene rule | PMID
3-Carboxy-3-hydroxy-4-methylpentanoate 3-methyl-2-oxobutanoate-lyase | H2O + Acetyl-CoA + 3-Methyl-2-oxobutanoate → CoA + H+ + 2-Isopropylmalate | cytosol_0 | 2.3.3.13, 4.1.3.12 | kb|g.2152.peg.1712 | -
2 3 Dihydroxy 3 methylpentanoate hydro lyase | 2,3-Dihydroxy-3-methylvalerate → H2O + 3MOP | cytosol_0 | 4.2.1.9 | kb|g.2152.peg.2095 | -
3-Isopropylmalate:NAD+ oxidoreductase | NAD + 3-Isopropylmalate ⇌ NADH + H+ + 2-isopropyl-3-oxosuccinate | cytosol_0 | 1.1.1.85 | kb|g.2152.peg.1471 | -
2-Oxo-4-methyl-3-carboxypentanoate decarboxylation | H+ + 2-isopropyl-3-oxosuccinate → CO2 + 4MOP | cytosol_0 | - | unknown gene | -
2 3 Dihydroxy 3 methylpentanoate NADP oxidoreductase | NADP + 2,3-Dihydroxy-3-methylvalerate ⇌ NADPH + H+ + (R)-3-Hydroxy-3-methyl-2-oxopentanoate | cytosol_0 | 1.1.1.86 | (kb|g.2152.peg.1803) or (kb|g.2152.peg.1536) | -
(S)-2-Aceto-2-hydroxybutanoate:NADP+ oxidoreductase (isomerizing) | 2-Aceto-2-hydroxybutanoate ⇌ (R)-3-Hydroxy-3-methyl-2-oxopentanoate | cytosol_0 | 1.1.1.86, 5.4.99.3 | (kb|g.2152.peg.1803) or (kb|g.2152.peg.1536) | -
2 3 Dihydroxy 3 methylbutanoate NADP oxidoreductase | NADP + 2,3-Dihydroxy-isovalerate ⇌ NADPH + H+ + 2-Oxo-3-hydroxyisovalerate | cytosol_0 | 1.1.1.86 | (kb|g.2152.peg.1803) or (kb|g.2152.peg.1536) | -

Genes: kb|g.2152.peg.1712, kb|g.2152.peg.2095, kb|g.2152.peg.1471, kb|g.2152.peg.1803, kb|g.2152.peg.1536

Subsystem: Valine, leucine and isoleucine biosynthesis